One subsystem of gapfilled_cpd15560_c0 (C-CoMP-STC/GEM-mit1002), a genome-scale metabolic model of an organism or community that the file does not name: 9 reactions and 6 genes.
The model file names no subsystems; reactions are grouped by the subsystem or pathway that their identifiers have in BiGG, VMH, KEGG or MetaCyc, so a group may be only a fragment of its pathway.

- D-Ribulose5-phosphate -> Formate + H+ + 3-4-dihydroxy-2-butanone4-phosphate in the cytosol. D-ribulose 5-phosphate formate-lyase (L-3,4-dihydroxybutan-2-one 4-phosphate-forming) (EC 4.1.99.12), encoded by 2608.
- 4--1-D-Ribitylamino-5-aminouracil + 3-4-dihydroxy-2-butanone4-phosphate -> 2 H2O + Phosphate + H+ + 6-7-Dimethyl-8--1-D-ribityllumazine in the cytosol. 5-amino-6-(D-ribitylamino)uracil butanedionetransferase (EC 2.5.1.78), encoded by 2607.
- H+ + 2 6-7-Dimethyl-8--1-D-ribityllumazine -> Riboflavin + 4--1-D-Ribitylamino-5-aminouracil in the cytosol. 6,7-Dimethyl-8-(1-D-ribityl)lumazine:6,7-dimethyl-8-(1-D-ribityl)lumazine 2,3-butanediyltransferase (EC 2.5.1.9), encoded by 2609.
- ATP + Riboflavin -> ADP + FMN + H+ in the cytosol. ATP:riboflavin 5'-phosphotransferase (EC 2.7.1.26), encoded by 2653.
- ATP + FMN -> PPi + FAD in the cytosol. ATP:FMN adenylyltransferase (EC 2.7.7.2), encoded by 2653.
- 3 H2O + GTP -> PPi + Formate + 3 H+ + 2,5-Diamino-6-(5'-phosphoribosylamino)-4-pyrimidineone in the cytosol. GTP 7,8-8,9-dihydrolase (diphosphate-forming) (EC 3.5.4.25), encoded by 138 or 2608.
- H2O + H+ + 2,5-Diamino-6-(5'-phosphoribosylamino)-4-pyrimidineone -> NH3 + 5-Amino-6--5-phosphoribosylaminouracil in the cytosol. 2,5-Diamino-6-hydroxy-4-(5-phosphoribosylamino)-pyrimidine 2-aminohydrolase (EC 3.5.4.26), encoded by 2610.
- NADP + 5-Amino-6--5-phosphoribitylaminouracil <-> NADPH + H+ + 5-Amino-6--5-phosphoribosylaminouracil in the cytosol. 5-amino-6-(5-phosphoribitylamino)uracil:NADP+ 1'-oxidoreductase (EC 1.1.1.193), encoded by 2610.
- H2O + H+ + 2,5-diamino-6-ribitylamino-4(3H)-pyrimidinone 5'-phosphate -> NH3 + 5-Amino-6--5-phosphoribitylaminouracil in the cytosol. 2,5-diamino-6-ribitylamino-4(3H)-pyrimidinone 5'-phosphate deaminase (EC 3.5.4.-), encoded by 2610.

Genes: 2608, 138, 2653, 2607, 2609, 2610

Subsystem: Riboflavin metabolism